A KEGG organism pathway
Organism: Streptomyces sp. CNQ-509 (Prokaryotes > Bacteria > Actinomycetota > Streptomyces)
The steps and any description are KEGG's general ones. This genome's genes are matched to them by orthology.

## Reaction sequence 1
1. L-Methionine => S-Adenosyl-L-methionine. Orthophosphate + Diphosphate + S-Adenosyl-L-methionine <=> ATP + L-Methionine + H2O (R00177, EC 2.5.1.6). Catalysed by S-adenosylmethionine synthetase: AA958_03075.
2. S-Adenosyl-L-methionine => S-Adenosyl-L-homocysteine. S-Adenosyl-L-methionine + DNA cytosine <=> S-Adenosyl-L-homocysteine + 5-Methylcytosine in DNA (R04858, EC 2.1.1.37). Catalysed by DNA (cytosine-5)-methyltransferase 1: AA958_18795.
3. S-Adenosyl-L-homocysteine => L-Homocysteine. S-Adenosyl-L-homocysteine + H2O <=> Adenosine + L-Homocysteine (R00192, EC 3.13.2.1). Catalysed by adenosylhomocysteinase: AA958_11335.
4. L-Serine + L-Homocysteine => L-Cystathionine. L-Serine + L-Homocysteine <=> L-Cystathionine + H2O (R01290, EC 4.2.1.22). Catalysed by cystathionine beta-synthase: AA958_11655.

## Reaction sequence 2 (genes listed for only part of it)
1. Tetrahydrofolate <=> 5,10-Methylenetetrahydrofolate. 5,10-Methylenetetrahydrofolate + Glycine + H2O <=> Tetrahydrofolate + L-Serine (R00945, EC 2.1.2.1). Catalysed by glycine hydroxymethyltransferase: glyA (AA958_21850), AA958_25375.
2. 5,10-Methylenetetrahydrofolate <=> 5,10-Methenyltetrahydrofolate. 5,10-Methylenetetrahydrofolate + NADP+ <=> 5,10-Methenyltetrahydrofolate + NADPH (R01220, EC 1.5.1.5). Catalysed by methylenetetrahydrofolate dehydrogenase (NADP+) / methenyltetrahydrofolate cyclohydrolase: AA958_21740.
3. 5,10-Methenyltetrahydrofolate <=> 10-Formyltetrahydrofolate. 5,10-Methenyltetrahydrofolate + H2O <=> 10-Formyltetrahydrofolate + H+ (R01655, EC 3.5.4.9). Catalysed by methylenetetrahydrofolate dehydrogenase (NADP+) / methenyltetrahydrofolate cyclohydrolase: AA958_21740.
4. 10-Formyltetrahydrofolate <=> Tetrahydrofolate. Reaction R00943. No gene is listed for this step.

## Further reactions
L-Cystathionine => L-Cysteine. L-Cystathionine + H2O <=> L-Cysteine + Ammonia + 2-Oxobutanoate (R01001, EC 4.4.1.1). Catalysed by cystathionine gamma-lyase: AA958_15905.
Betaine aldehyde => Betaine. Betaine aldehyde + NAD+ + H2O <=> Betaine + NADH + 2 H+ (R02565, EC 1.2.1.8). Catalysed by betaine-aldehyde dehydrogenase: AA958_26105, AA958_26115.
Betaine aldehyde => Betaine. Betaine aldehyde + NADP+ + H2O <=> Betaine + NADPH + 2 H+ (R02566, EC 1.2.1.8). Catalysed by betaine-aldehyde dehydrogenase: AA958_26105, AA958_26115.
5-Methyltetrahydrofolate <=> Tetrahydrofolate. 5-Methyltetrahydrofolate + L-Homocysteine <=> Tetrahydrofolate + L-Methionine (R00946, EC 2.1.1.13). Catalysed by 5-methyltetrahydrofolate--homocysteine methyltransferase: AA958_04060.
Tetrahydrofolate <=> 5,10-Methylenetetrahydrofolate. [Protein]-S8-aminomethyldihydrolipoyllysine + Tetrahydrofolate <=> Dihydrolipoylprotein + 5,10-Methylenetetrahydrofolate + Ammonia (R04125, EC 2.1.2.10). Catalysed by glycine cleavage system T protein (aminomethyltransferase): AA958_25385.
5,10-Methylenetetrahydrofolate <=> Dihydrofolate. dUMP + 5,10-Methylenetetrahydrofolate <=> Dihydrofolate + dTMP (R02101, EC 2.1.1.45). Catalysed by thymidylate synthase: AA958_08555.
Dihydrofolate <=> Tetrahydrofolate. Tetrahydrofolate + NAD+ <=> Dihydrofolate + NADH + H+ (R00936, EC 1.5.1.3). Catalysed by dihydrofolate reductase: AA958_08560.
Dihydrofolate <=> Tetrahydrofolate. Tetrahydrofolate + NADP+ <=> Dihydrofolate + NADPH + H+ (R00939, EC 1.5.1.3). Catalysed by dihydrofolate reductase: AA958_08560.
5,10-Methylenetetrahydrofolate => 5-Methyltetrahydrofolate. 5-Methyltetrahydrofolate + NAD+ <=> 5,10-Methylenetetrahydrofolate + NADH + H+ (R07168, EC 1.5.1.54). Catalysed by methylenetetrahydrofolate reductase (NADH): AA958_06620.
5,10-Methenyltetrahydrofolate => Folinic acid. Folinic acid <=> 5,10-Methenyltetrahydrofolate + H2O (R02300, EC 2.1.2.10). Catalysed by glycine cleavage system T protein (aminomethyltransferase): AA958_25385.
Folinic acid => 5,10-Methenyltetrahydrofolate. ATP + Folinic acid + H+ <=> ADP + Orthophosphate + 5,10-Methenyltetrahydrofolate (R02301, EC 6.3.3.2). Catalysed by 5-formyltetrahydrofolate cyclo-ligase: AA958_12355.
5,10-Methenyltetrahydrofolate => Tetrahydrofolate. 5'-Phosphoribosylglycinamide + 5,10-Methenyltetrahydrofolate + H2O <=> 5'-Phosphoribosyl-N-formylglycinamide + Tetrahydrofolate (R04326, EC 2.1.2.2). Catalysed by phosphoribosylglycinamide formyltransferase 1: AA958_21725.
10-Formyltetrahydrofolate => Tetrahydrofolate. 10-Formyltetrahydrofolate + H2O <=> Formate + Tetrahydrofolate (R00944, EC 3.5.1.10). Catalysed by formyltetrahydrofolate deformylase: purU (AA958_12970).
10-Formyltetrahydrofolate <=> Tetrahydrofolate. 10-Formyltetrahydrofolate + 5'-Phosphoribosylglycinamide <=> Tetrahydrofolate + 5'-Phosphoribosyl-N-formylglycinamide (R04325, EC 2.1.2.2). Catalysed by phosphoribosylglycinamide formyltransferase 1: AA958_21725.
10-Formyltetrahydrofolate <=> Tetrahydrofolate. 10-Formyltetrahydrofolate + 1-(5'-Phosphoribosyl)-5-amino-4-imidazolecarboxamide <=> Tetrahydrofolate + 1-(5'-Phosphoribosyl)-5-formamido-4-imidazolecarboxamide (R04560, EC 2.1.2.3). Catalysed by phosphoribosylaminoimidazolecarboxamide formyltransferase / IMP cyclohydrolase: purH (AA958_21730).
L-Homocysteine => L-Methionine. S-Methyl-L-methionine + L-Homocysteine <=> 2 L-Methionine (R11063, EC 2.1.1.10). Catalysed by homocysteine S-methyltransferase: AA958_27665.
Folate => Tetrahydrofolate. Tetrahydrofolate + 2 NAD+ <=> Folate + 2 NADH + 2 H+ (R00937, EC 1.5.1.3). Catalysed by dihydrofolate reductase: AA958_08560.
Folate => Tetrahydrofolate. Tetrahydrofolate + 2 NADP+ <=> Folate + 2 NADPH + 2 H+ (R00940, EC 1.5.1.3). Catalysed by dihydrofolate reductase: AA958_08560.
Folate <=> Dihydrofolate. Dihydrofolate + NAD+ <=> Folate + NADH + H+ (R02235, EC 1.5.1.3). Catalysed by dihydrofolate reductase: AA958_08560.
Folate <=> Dihydrofolate. Dihydrofolate + NADP+ <=> Folate + NADPH + H+ (R02236, EC 1.5.1.3). Catalysed by dihydrofolate reductase: AA958_08560.

## Other genes on the map
AA958_01525: glycine dehydrogenase [K00281; EC 1.4.4.2]
AA958_06950: dihydrolipoamide dehydrogenase [K00382; EC 1.8.1.4]
AA958_25380: glycine cleavage system protein H [K02437]

## Compounds on the reference map, across all species
ATP; S-Adenosyl-L-methionine; S-Adenosyl-L-homocysteine; Glycine; L-Serine; L-Methionine; L-Cysteine; Tetrahydrofolate; Choline; 5,10-Methylenetetrahydrofolate; L-Homocysteine; Adenosine; Sarcosine; 10-Formyltetrahydrofolate; dTMP; dUMP; Dihydrofolate; 5-Methyltetrahydrofolate; 5,10-Methenyltetrahydrofolate; Folate; Betaine aldehyde; 5-Formiminotetrahydrofolate; Betaine; N,N-Dimethylglycine; L-Cystathionine; Folinic acid

The pathway described above: One carbon pool by folate - Streptomyces sp. CNQ-509
KEGG pathway strc00670
Class: Metabolism > Metabolism of cofactors and vitamins

## Modules complete in this genome
Tetrahydrofolate biosynthesis, GTP => THF (M00126)
Methionine degradation (M00035)
Cysteine biosynthesis, homocysteine + serine => cysteine (M00338)
Glycine cleavage system (M00621)

## Related pathways
Glycine, serine and threonine metabolism; Cysteine and methionine metabolism; Folate biosynthesis
